AGORA2 Ruminococcaceae nov ERR1022452: Exchange/demand reaction
Organism: Ruminococcaceae nov ERR1022452
103 reactions and 109 genes.

1. Demand for ATP, Cytosolic
   ATP + H2O → ADP + H+ + phosphate  (cytosol)
   MetaNetX MNXR892

2. DNA replication
   → DNA replication  (cytosol)
   Genes: ERR1022452.contigs.RAST.CDS.2533 and ERR1022452.contigs.RAST.CDS.2986 and unknown gene and ERR1022452.contigs.RAST.CDS.2057 and ERR1022452.contigs.RAST.CDS.600 and (ERR1022452.contigs.RAST.CDS.2932 or ERR1022452.contigs.RAST.CDS.1107 or ERR1022452.contigs.RAST.CDS.54 or ERR1022452.contigs.RAST.CDS.2093) and ERR1022452.contigs.RAST.CDS.2493 and ERR1022452.contigs.RAST.CDS.1129 and ERR1022452.contigs.RAST.CDS.1675 and (ERR1022452.contigs.RAST.CDS.2510 or ERR1022452.contigs.RAST.CDS.2079) and ERR1022452.contigs.RAST.CDS.2980 and ERR1022452.contigs.RAST.CDS.1800 and ERR1022452.contigs.RAST.CDS.1050 and unknown genes and ERR1022452.contigs.RAST.CDS.2984 and ERR1022452.contigs.RAST.CDS.1791 and (ERR1022452.contigs.RAST.CDS.801 or ERR1022452.contigs.RAST.CDS.561 or ERR1022452.contigs.RAST.CDS.157) and ERR1022452.contigs.RAST.CDS.2978 and (ERR1022452.contigs.RAST.CDS.2222 or ERR1022452.contigs.RAST.CDS.2617) and unknown gene and ERR1022452.contigs.RAST.CDS.2232 and ERR1022452.contigs.RAST.CDS.2492

3. Protein biosynthesis
   → Protein biosynthesis  (cytosol)
   Genes: ERR1022452.contigs.RAST.CDS.1756 and ERR1022452.contigs.RAST.CDS.2418 and ERR1022452.contigs.RAST.CDS.1386 and ERR1022452.contigs.RAST.CDS.2445 and ERR1022452.contigs.RAST.CDS.2443 and ERR1022452.contigs.RAST.CDS.2869 and ERR1022452.contigs.RAST.CDS.1125 and ERR1022452.contigs.RAST.CDS.1941 and ERR1022452.contigs.RAST.CDS.135 and ERR1022452.contigs.RAST.CDS.1026 and ERR1022452.contigs.RAST.CDS.2441 and ERR1022452.contigs.RAST.CDS.2434 and ERR1022452.contigs.RAST.CDS.2429 and ERR1022452.contigs.RAST.CDS.695 and ERR1022452.contigs.RAST.CDS.228 and ERR1022452.contigs.RAST.CDS.1803 and unknown gene and ERR1022452.contigs.RAST.CDS.378 and ERR1022452.contigs.RAST.CDS.2964 and ERR1022452.contigs.RAST.CDS.2440 and (ERR1022452.contigs.RAST.CDS.2595 or ERR1022452.contigs.RAST.CDS.2346) and unknown gene and ERR1022452.contigs.RAST.CDS.2432 and ERR1022452.contigs.RAST.CDS.1216 and ERR1022452.contigs.RAST.CDS.2449 and ERR1022452.contigs.RAST.CDS.2448 and ERR1022452.contigs.RAST.CDS.1804 and ERR1022452.contigs.RAST.CDS.2420 and unknown gene and ERR1022452.contigs.RAST.CDS.947 and ERR1022452.contigs.RAST.CDS.711 and ERR1022452.contigs.RAST.CDS.643 and ERR1022452.contigs.RAST.CDS.800 and ERR1022452.contigs.RAST.CDS.2436 and ERR1022452.contigs.RAST.CDS.2013 and ERR1022452.contigs.RAST.CDS.2264 and ERR1022452.contigs.RAST.CDS.3000 and ERR1022452.contigs.RAST.CDS.2442 and ERR1022452.contigs.RAST.CDS.2447 and ERR1022452.contigs.RAST.CDS.2437 and ERR1022452.contigs.RAST.CDS.2446 and unknown gene and ERR1022452.contigs.RAST.CDS.642 and ERR1022452.contigs.RAST.CDS.2433 and ERR1022452.contigs.RAST.CDS.2246 and ERR1022452.contigs.RAST.CDS.2438 and unknown gene and ERR1022452.contigs.RAST.CDS.709 and ERR1022452.contigs.RAST.CDS.802 and ERR1022452.contigs.RAST.CDS.1027 and ERR1022452.contigs.RAST.CDS.2431 and ERR1022452.contigs.RAST.CDS.404 and ERR1022452.contigs.RAST.CDS.1104 and ERR1022452.contigs.RAST.CDS.2234 and ERR1022452.contigs.RAST.CDS.2871 and ERR1022452.contigs.RAST.CDS.2439 and ERR1022452.contigs.RAST.CDS.1593 and ERR1022452.contigs.RAST.CDS.2326 and ERR1022452.contigs.RAST.CDS.2355 and ERR1022452.contigs.RAST.CDS.951 and ERR1022452.contigs.RAST.CDS.2423 and ERR1022452.contigs.RAST.CDS.268 and ERR1022452.contigs.RAST.CDS.2960 and ERR1022452.contigs.RAST.CDS.2989 and ERR1022452.contigs.RAST.CDS.3002 and ERR1022452.contigs.RAST.CDS.855 and ERR1022452.contigs.RAST.CDS.1757 and ERR1022452.contigs.RAST.CDS.2421 and ERR1022452.contigs.RAST.CDS.694 and ERR1022452.contigs.RAST.CDS.2435 and ERR1022452.contigs.RAST.CDS.2495 and ERR1022452.contigs.RAST.CDS.1592 and ERR1022452.contigs.RAST.CDS.2266 and (ERR1022452.contigs.RAST.CDS.949 or ERR1022452.contigs.RAST.CDS.1777) and ERR1022452.contigs.RAST.CDS.2430 and ERR1022452.contigs.RAST.CDS.2422 and ERR1022452.contigs.RAST.CDS.2444

4. RNA transcription
   → RNA transcription  (cytosol)
   Genes: ERR1022452.contigs.RAST.CDS.2419 and ERR1022452.contigs.RAST.CDS.1108 and unknown gene and ERR1022452.contigs.RAST.CDS.218 and ERR1022452.contigs.RAST.CDS.1378 and unknown genes and ERR1022452.contigs.RAST.CDS.1905 and ERR1022452.contigs.RAST.CDS.1212 and ERR1022452.contigs.RAST.CDS.1793 and ERR1022452.contigs.RAST.CDS.2990 and unknown gene and ERR1022452.contigs.RAST.CDS.217

Boundary reactions, cytosol, leaves the system: 5-deoxyribose.

Boundary reactions, extracellular space, both ways: 1,2-Diacyl-sn-glycerol (dioctadecanoyl, n-C18:0); meso-2,6-Diaminoheptanedioate; L-cysteate(1-); Adenosylcobalamin; L-alanine; L-alanyl-L-aspartate; L-alanyl-L-glutamine; L-alanyl-L-glutamate; L-alanylglycine; L-alanyl-L-histidine; L-alanyl-L-leucine; L-alanyl-L-threonine; L-arabinose; Arabinotriose; L-arginine; L-asparagine; L-aspartate; Biotin; butanesulfonate; calcium(2+); Cob(I)alamin; Cob(II)alamin; Cadmium; L-cysteinylglycine; Citrate; Chloride; Carbon dioxide; Co2+; cytosine; Cu2+; ethanesulfonate; Fe2+; Fe3+; Folate; Formate; D-glucose; L-glutamate; Glycyl-L-asparagine; Glycyl-L-aspartate; Glycerol; Glycerol 3-phosphate; Gly-Cys; Glycyl-L-glutamine; Glycyl-L-glutamate; Glycylleucine; Glycyl-L-methionine; Glycylphenylalanine; Glycylproline; Glycyl-L-tyrosine; proton; Water; hexanesulfonate; Hg2+; Hypoxanthine; L-isoleucine; Isethionic acid; potassium; D-lactate; lanosterol; L-leucine; Maltose; D-Methionine; L-methionine; L-methionyl-L-alanine; L-methionine-R-sulfoxide; L-Methionine Sulfoxide; magnesium; Mn2+; 3-(n-Morpholino)Propanesulfonic Acid; Menaquinone 7; methanesulfonate; Sodium; Ammonium; NMN; Nitrate; O2; Ornithine; Lead; L-phenylalanine; Protoheme; hydrogenphosphate; (R)-Pantothenate; L-proline; Putrescine; Riboflavin; Siroheme; sulfate; Spermidine; Succinate; sulfoacetate; Taurine; Thiamin; Thymidine; L-tyrosine; L-valine; Zinc.

Boundary reactions, cytosol, both ways: Produced biomass; Peptidoglycan polymer (n-1 subunits).